Cardiolipin Biosynthesis CL(i-12:0/a-25:0/i-12:0/a-25:0) (SMP0050850, PW051758)

Organism: Homo sapiens
Category: Disease

Reactions:
1. NADH + Dihydroxyacetone phosphate + Hydrogen Ion => NAD + Glycerol 3-phosphate; enzyme: Glycerol-3-phosphate dehydrogenase [NAD(+)], cytoplasmic (GPD1)
2. Isododecanoyl-CoA + Glycerol 3-phosphate => Coenzyme A + LPA(i-12:0/0:0); enzyme: Glycerol-3-phosphate acyltransferase 1, mitochondrial (GPAM)
3. LPA(i-12:0/0:0) + Anteisopentacosanoyl-CoA => Coenzyme A + PA(i-12:0/a-25:0); enzyme: 1-acyl-sn-glycerol-3-phosphate acyltransferase epsilon (AGPAT5)
4. PA(i-12:0/a-25:0) + Cytidine triphosphate => CDP-DG(i-12:0/a-25:0) + Pyrophosphate; enzyme: Phosphatidate cytidylyltransferase 2 (CDS2); EC 2.7.7.41
5. CDP-DG(i-12:0/a-25:0) + Glycerol 3-phosphate => Cytidine monophosphate + PGP(i-12:0/a-25:0); enzyme: CDP-diacylglycerol--glycerol-3-phosphate 3-phosphatidyltransferase, mitochondrial (PGS1); EC 2.7.8.5
6. Water + PGP(i-12:0/a-25:0) => PG(i-12:0/a-25:0) + Phosphate; enzyme: Phosphatidylglycerophosphatase and protein-tyrosine phosphatase 1 (PTPMT1)
7. PG(i-12:0/a-25:0) + CDP-DG(i-12:0/a-25:0) => Cytidine monophosphate + CL(i-12:0/a-25:0/i-12:0/a-25:0); enzyme: Cardiolipin synthase (CRLS1)

Linked pathways:
Glycolysis via Dihydroxyacetone phosphate

Proteins:
Phosphatidate cytidylyltransferase 2 (CDS2, O95674); Cardiolipin synthase (CRLS1, Q9UJA2); CDP-diacylglycerol--glycerol-3-phosphate 3-phosphatidyltransferase, mitochondrial (PGS1, Q32NB8); Glycerol-3-phosphate acyltransferase 1, mitochondrial (GPAM, Q9HCL2); Glycerol-3-phosphate dehydrogenase [NAD(+)], cytoplasmic (GPD1, P21695); Phosphatidylglycerophosphatase and protein-tyrosine phosphatase 1 (PTPMT1, Q8WUK0); 1-acyl-sn-glycerol-3-phosphate acyltransferase epsilon (AGPAT5, Q9NUQ2)

Metabolites:
Anteisopentacosanoyl-CoA; CDP-DG(i-12:0/a-25:0); CL(i-12:0/a-25:0/i-12:0/a-25:0); Coenzyme A; Cytidine monophosphate; Cytidine triphosphate; Dihydroxyacetone phosphate; Glycerol 3-phosphate; Hydrogen Ion; Isododecanoyl-CoA; LPA(i-12:0/0:0); NAD; NADH; PA(i-12:0/a-25:0); PG(i-12:0/a-25:0); PGP(i-12:0/a-25:0); Phosphate; Pyrophosphate; Water

Summary:
Cardiolipin (CL) is an important component of the inner mitochondrial membrane where it constitutes about 20% of the total lipid composition. It is essential for the optimal function of numerous enzymes that are involved in mitochondrial energy metabolism. (Wikipedia) Cardiolipin biosynthesis occurs mainly in the mitochondria, but there also exists an alternative synthesis route for CDP-diacylglycerol that takes place in the endoplasmic reticulum. This second route may supplement this pathway. All membrane-localized enzymes are coloured dark green in the image. First, dihydroxyacetone phosphate (or glycerone phosphate) from glycolysis is used by the cytosolic enzyme glycerol-3-phosphate dehydrogenase [NAD(+)] to synthesize sn-glycerol 3-phosphate. Second, the mitochondrial outer membrane enzyme glycerol-3-phosphate acyltransferase esterifies an acyl-group to the sn-1 position of sn-glycerol 3-phosphate to form 1-acyl-sn-glycerol 3-phosphate (lysophosphatidic acid or LPA). Third, the enzyme 1-acyl-sn-glycerol-3-phosphate acyltransferase converts LPA into phosphatidic acid (PA or 1,2-diacyl-sn-glycerol 3-phosphate) by esterifying an acyl-group to the sn-2 position of the glycerol backbone. PA is then transferred to the inner mitochondrial membrane to continue cardiolipin synthesis. Fourth, magnesium-dependent phosphatidate cytidylyltransferase catalyzes the conversion of PA into CDP-diacylglycerol. Fifth, CDP-diacylglycerol--glycerol-3-phosphate 3-phosphatidyltransferase synthesizes phosphatidylglycerophosphate (PGP). Sixth, phosphatidylglycerophosphatase and protein-tyrosine phosphatase dephosphorylates PGP to form phosphatidylglycerol (PG). Last, cardiolipin synthase catalyzes the synthesis of cardiolipin by transferring a phosphatidyl group from a second CDP-diacylglycerol to PG. It requires a divalent metal cation cofactor. Newly synthesized cardiolipins undergo remodeling, a process carried out by the enzyme tafazzin. A mutated tafazzin gene disrupts this post-synthetic remodeling and causes Barth syndrome (BTHS), an X-linked human disease (PMID: 16973164). BTHS patients seem to lack acyl specificity and consequently, many potential cardiolipin species can exist (PMID: 16226238).

References:
PMID 16678169, PMID 21173190, PMID 22409430, PMID 18238778, PMID 16460752, PMID 24549054, PMID 7772607, PMID 14702039, PMID 17974005